Citrate cycle (TCA cycle) in an organism or community that the file does not name
Subsystem of 2015_01_13_model (marichards/methanococcus), a genome-scale metabolic model of an organism or community that the file does not name. It holds 7 reactions and 8 genes.
The model file names no subsystems; reactions are grouped by the subsystem or pathway that their identifiers have in BiGG, VMH, KEGG or MetaCyc, so a group may be only a fragment of its pathway.

1. Succinate:CoA ligase (ADP-forming) (rxn00285_c0), EC 6.2.1.4, 6.2.1.5
   CoA + Succinate + ATP <=> Phosphate + ADP + Succinyl-CoA  (cytosol)
   Genes: mmp1105 and mmp0955

2. Pyruvate:carbon-dioxide ligase (ADP-forming) (rxn00250_c0), EC 6.4.1.1
   ATP + H2CO3 + Pyruvate => H + Phosphate + Oxaloacetate + ADP  (cytosol)
   Genes: mmp0340 and mmp0341

3. (S)-malate:NAD+ oxidoreductase (rxn00248_c0), EC 1.1.1.37
   H + Oxaloacetate + NADH => L-Malate + NAD  (cytosol)
   Genes: mmp0645

4. (S)-Malate hydro-lyase (rxn00799_c0), EC 4.2.1.2
   L-Malate <=> Fumarate + H2O  (cytosol)
   Genes: mmp0130 or mmp1548

5. Citrate oxaloacetate-lyase ((pro-3S)-CH2COO- -> acetyl-CoA) (rxn00256_c0), EC 2.3.3.1, 2.3.3.3, 4.1.3.7
   H + CoA + Citrate <=> Acetyl-CoA + H2O + Oxaloacetate  (cytosol)

6. Citrate hydrolase (rxn00974_c0), EC 4.2.1.3, 4.2.1.4
   Citrate <=> H2O + cis-Aconitate  (cytosol)
   Genes: mmp1480

7. Isocitrate hydrolase (rxn01388_c0), EC 4.2.1.3
   H2O + cis-Aconitate <=> D-threo-Isocitrate  (cytosol)
   Genes: mmp1480

Genes: mmp0645, mmp0130, mmp1548, mmp1105, mmp0955, mmp0340, mmp0341, mmp1480